Pathway: Fatty acid metabolism - Cuculus canorus (common cuckoo) (part 2 of 2)
KEGG pathway cuca01212
Organism: Cuculus canorus (common cuckoo) (Eukaryotes > Animals > Birds > other Neoaves)
The steps and any description are KEGG's general ones. This genome's genes are matched to them by orthology.
Only part of this genome's gene assignments is listed here.

[beta-Oxidation (module M00087, complete in this genome)]
25) Butanoyl-CoA <=> Crotonoyl-CoA. Butanoyl-CoA + FAD <=> FADH2 + Crotonoyl-CoA (R01175, EC 1.3.3.6, 1.3.8.1, 1.3.8.7). Catalysed by acyl-CoA oxidase: ACOX1, ACOX3; butyryl-CoA dehydrogenase: ACADS; acyl-CoA dehydrogenase: ACADM; short-chain 2-methylacyl-CoA dehydrogenase: ACADSB.
26) Crotonoyl-CoA <=> (S)-3-Hydroxybutanoyl-CoA. (S)-3-Hydroxybutanoyl-CoA <=> Crotonoyl-CoA + H2O (R03026, EC 4.2.1.17). Catalysed by enoyl-CoA hydratase: ECHS1; enoyl-CoA hydratase / 3-hydroxyacyl-CoA dehydrogenase / 3,2-trans-enoyl-CoA isomerase: EHHADH; enoyl-CoA hydratase / long-chain 3-hydroxyacyl-CoA dehydrogenase: HADHA.
27) (S)-3-Hydroxybutanoyl-CoA <=> Acetoacetyl-CoA. (S)-3-Hydroxybutanoyl-CoA + NAD+ <=> Acetoacetyl-CoA + NADH + H+ (R01975, EC 1.1.1.35). Catalysed by 3-hydroxyacyl-CoA dehydrogenase: HADH; enoyl-CoA hydratase / 3-hydroxyacyl-CoA dehydrogenase / 3,2-trans-enoyl-CoA isomerase: EHHADH.
28) Acetoacetyl-CoA <=> Acetyl-CoA. 2 Acetyl-CoA <=> CoA + Acetoacetyl-CoA (R00238, EC 2.3.1.16, 2.3.1.9). Catalysed by acetyl-CoA C-acetyltransferase: ACAT1, ACAT2; acetyl-CoA acyltransferase 2: ACAA2; acetyl-CoA acyltransferase: HADHB; acetyl-CoA acyltransferase 1: ACAA1.

[Fatty acid elongation in mitochondria (module M00085, complete in this genome)]
1) Acyl-CoA + Acetyl-CoA => 3-Oxoacyl-CoA. Acyl-CoA + Acetyl-CoA <=> CoA + 3-Oxoacyl-CoA (R00391, EC 2.3.1.16). Catalysed by acetyl-CoA acyltransferase 2: ACAA2; acetyl-CoA acyltransferase: HADHB.
2) 3-Oxoacyl-CoA => (3S)-3-Hydroxyacyl-CoA. (3S)-3-Hydroxyacyl-CoA + NAD+ <=> 3-Oxoacyl-CoA + NADH + H+ (R01778, EC 1.1.1.211, 1.1.1.35). Catalysed by 3-hydroxyacyl-CoA dehydrogenase: HADH; enoyl-CoA hydratase / long-chain 3-hydroxyacyl-CoA dehydrogenase: HADHA.
3) (3S)-3-Hydroxyacyl-CoA => trans-2,3-Dehydroacyl-CoA. (3S)-3-Hydroxyacyl-CoA <=> trans-2,3-Dehydroacyl-CoA + H2O (R02685, EC 4.2.1.17). Catalysed by enoyl-CoA hydratase: ECHS1; enoyl-CoA hydratase / long-chain 3-hydroxyacyl-CoA dehydrogenase: HADHA.
4) trans-2,3-Dehydroacyl-CoA => Acyl-CoA. Acyl-CoA + NADP+ <=> trans-2,3-Dehydroacyl-CoA + NADPH + H+ (R07162, EC 1.3.1.38). Catalysed by mitochondrial enoyl-[acyl-carrier protein] reductase / trans-2-enoyl-CoA reductase: MECR.
5) From the substrate of step 1: Butanoyl-CoA + Acetyl-CoA <=> 3-Oxohexanoyl-CoA. Reaction R01177 (ACAT1, ACAT2, ACAA2, HADHB, ACAA1), as in step 24 of module M00087.
6) 3-Oxohexanoyl-CoA <=> (S)-Hydroxyhexanoyl-CoA. Reaction R04748 (HADH, EHHADH, HADHA), as in step 23 of module M00087.
7) (S)-Hydroxyhexanoyl-CoA <=> trans-Hex-2-enoyl-CoA. Reaction R04749 (ECHS1, EHHADH, HADHA), as in step 22 of module M00087.
8) trans-Hex-2-enoyl-CoA => Hexanoyl-CoA. trans-Hex-2-enoyl-CoA + NADPH + H+ <=> Hexanoyl-CoA + NADP+ (R06985, EC 1.3.1.38). Catalysed by mitochondrial enoyl-[acyl-carrier protein] reductase / trans-2-enoyl-CoA reductase: MECR.
9) Hexanoyl-CoA + Acetyl-CoA <=> 3-Oxooctanoyl-CoA. Reaction R04747 (ACAA2, HADHB, ACAA1), as in step 20 of module M00087.
10) 3-Oxooctanoyl-CoA <=> (S)-3-Hydroxyoctanoyl-CoA. Reaction R04745 (HADH, EHHADH, HADHA), as in step 19 of module M00087.
11) (S)-3-Hydroxyoctanoyl-CoA <=> trans-Oct-2-enoyl-CoA. Reaction R04746 (ECHS1, EHHADH, HADHA), as in step 18 of module M00087.
12) trans-Oct-2-enoyl-CoA => Octanoyl-CoA. Octanoyl-CoA + NADP+ <=> trans-Oct-2-enoyl-CoA + NADPH + H+ (R03776, EC 1.3.1.38). Catalysed by mitochondrial enoyl-[acyl-carrier protein] reductase / trans-2-enoyl-CoA reductase: MECR.
13) Octanoyl-CoA + Acetyl-CoA <=> 3-Oxodecanoyl-CoA. Reaction R03778 (ACAA2, HADHB, ACAA1), as in step 16 of module M00087.
14) 3-Oxodecanoyl-CoA <=> (S)-Hydroxydecanoyl-CoA. Reaction R04743 (HADH, EHHADH, HADHA), as in step 15 of module M00087.
15) (S)-Hydroxydecanoyl-CoA <=> trans-Dec-2-enoyl-CoA. Reaction R04744 (ECHS1, EHHADH, HADHA), as in step 14 of module M00087.
16) trans-Dec-2-enoyl-CoA => Decanoyl-CoA. Decanoyl-CoA + NADP+ <=> trans-Dec-2-enoyl-CoA + NADPH + H+ (R04753, EC 1.3.1.38). Catalysed by mitochondrial enoyl-[acyl-carrier protein] reductase / trans-2-enoyl-CoA reductase: MECR.
17) Decanoyl-CoA + Acetyl-CoA <=> 3-Oxododecanoyl-CoA. Reaction R04742 (ACAA2, HADHB, ACAA1), as in step 12 of module M00087.
18) 3-Oxododecanoyl-CoA <=> (S)-3-Hydroxydodecanoyl-CoA. Reaction R04741 (HADH, EHHADH, HADHA), as in step 11 of module M00087.
19) (S)-3-Hydroxydodecanoyl-CoA <=> 2-trans-Dodecenoyl-CoA. Reaction R04170 (ECHS1, EHHADH, HADHA), as in step 10 of module M00087.
20) 2-trans-Dodecenoyl-CoA => Lauroyl-CoA. Lauroyl-CoA + NADP+ <=> 2-trans-Dodecenoyl-CoA + NADPH + H+ (R03856, EC 1.3.1.38). Catalysed by mitochondrial enoyl-[acyl-carrier protein] reductase / trans-2-enoyl-CoA reductase: MECR.
21) Lauroyl-CoA + Acetyl-CoA <=> 3-Oxotetradecanoyl-CoA. Reaction R03858 (ACAA2, HADHB, ACAA1), as in step 8 of module M00087.
22) 3-Oxotetradecanoyl-CoA <=> (S)-3-Hydroxytetradecanoyl-CoA. Reaction R04739 (HADH, EHHADH, HADHA), as in step 7 of module M00087.
23) (S)-3-Hydroxytetradecanoyl-CoA <=> trans-Tetradec-2-enoyl-CoA. Reaction R04740 (ECHS1, EHHADH, HADHA), as in step 6 of module M00087.
24) trans-Tetradec-2-enoyl-CoA => Tetradecanoyl-CoA. Tetradecanoyl-CoA + NADP+ <=> trans-Tetradec-2-enoyl-CoA + NADPH + H+ (R03989, EC 1.3.1.38). Catalysed by mitochondrial enoyl-[acyl-carrier protein] reductase / trans-2-enoyl-CoA reductase: MECR.
25) Tetradecanoyl-CoA + Acetyl-CoA <=> 3-Oxopalmitoyl-CoA. Reaction R03991 (ACAA2, HADHB, ACAA1), as in step 4 of module M00087.
26) 3-Oxopalmitoyl-CoA <=> (S)-3-Hydroxyhexadecanoyl-CoA. Reaction R04737 (HADH, EHHADH, HADHA), as in step 3 of module M00087.
27) (S)-3-Hydroxyhexadecanoyl-CoA <=> trans-Hexadec-2-enoyl-CoA. Reaction R04738 (ECHS1, EHHADH, HADHA), as in step 2 of module M00087.
28) trans-Hexadec-2-enoyl-CoA => Palmitoyl-CoA. Palmitoyl-CoA + NADP+ <=> trans-Hexadec-2-enoyl-CoA + NADPH + H+ (R01278, EC 1.3.1.38). Catalysed by mitochondrial enoyl-[acyl-carrier protein] reductase / trans-2-enoyl-CoA reductase: MECR.

[beta-Oxidation, peroxisome, VLCFA (module M00861, complete in this genome)]
1) (6Z,9Z,12Z,15Z,18Z,21Z)-Tetracosahexaenoyl-CoA => (2E,6Z,9Z,12Z,15Z,18Z,21Z)-Tetracosaheptaenoyl-CoA. (6Z,9Z,12Z,15Z,18Z,21Z)-Tetracosahexaenoyl-CoA + Oxygen <=> (2E,6Z,9Z,12Z,15Z,18Z,21Z)-Tetracosaheptaenoyl-CoA + Hydrogen peroxide (R07934, EC 1.3.3.6). Catalysed by acyl-CoA oxidase: ACOX1, ACOX3.
2) (2E,6Z,9Z,12Z,15Z,18Z,21Z)-Tetracosaheptaenoyl-CoA => (3R,6Z,9Z,12Z,15Z,18Z,21Z)-3-Hydroxytetracosahexaenoyl-CoA. (3R,6Z,9Z,12Z,15Z,18Z,21Z)-3-Hydroxytetracosahexaenoyl-CoA <=> (2E,6Z,9Z,12Z,15Z,18Z,21Z)-Tetracosaheptaenoyl-CoA + H2O (R07935, EC 4.2.1.119). Catalysed by (3R)-3-hydroxyacyl-CoA dehydrogenase / 3a,7a,12a-trihydroxy-5b-cholest-24-enoyl-CoA hydratase / enoyl-CoA hydratase 2: HSD17B4 (104061043).
3) (3R,6Z,9Z,12Z,15Z,18Z,21Z)-3-Hydroxytetracosahexaenoyl-CoA => (6Z,9Z,12Z,15Z,18Z,21Z)-3-Oxotetracosahexaenoyl-CoA. (3R,6Z,9Z,12Z,15Z,18Z,21Z)-3-Hydroxytetracosahexaenoyl-CoA + NAD+ <=> (6Z,9Z,12Z,15Z,18Z,21Z)-3-Oxotetracosahexaenoyl-CoA + NADH + H+ (R07936, EC 1.1.1.-). Catalysed by (3R)-3-hydroxyacyl-CoA dehydrogenase / 3a,7a,12a-trihydroxy-5b-cholest-24-enoyl-CoA hydratase / enoyl-CoA hydratase 2: HSD17B4.
4) (6Z,9Z,12Z,15Z,18Z,21Z)-3-Oxotetracosahexaenoyl-CoA => (4Z,7Z,10Z,13Z,16Z,19Z)-Docosahexaenoyl-CoA. (4Z,7Z,10Z,13Z,16Z,19Z)-Docosahexaenoyl-CoA + Acetyl-CoA <=> CoA + (6Z,9Z,12Z,15Z,18Z,21Z)-3-Oxotetracosahexaenoyl-CoA (R07937, EC 2.3.1.16, 2.3.1.176). Catalysed by acetyl-CoA acyltransferase 1: ACAA1; sterol carrier protein 2: SCP2 (104060140).
5) New starting compound: (6Z,9Z,12Z,15Z,18Z)-Tetracosapentaenoyl-CoA => (2E,6Z,9Z,12Z,15Z,18Z)-Tetracosahexaenoyl-CoA. (6Z,9Z,12Z,15Z,18Z)-Tetracosapentaenoyl-CoA + Oxygen <=> (2E,6Z,9Z,12Z,15Z,18Z)-Tetracosahexaenoyl-CoA + Hydrogen peroxide (R07950, EC 1.3.3.6). Catalysed by acyl-CoA oxidase: ACOX1, ACOX3.
6) (2E,6Z,9Z,12Z,15Z,18Z)-Tetracosahexaenoyl-CoA => (3R,6Z,9Z,12Z,15Z,18Z)-3-Hydroxytetracosapentaenoyl-CoA. (3R,6Z,9Z,12Z,15Z,18Z)-3-Hydroxytetracosapentaenoyl-CoA <=> (2E,6Z,9Z,12Z,15Z,18Z)-Tetracosahexaenoyl-CoA + H2O (R07951, EC 4.2.1.119). Catalysed by (3R)-3-hydroxyacyl-CoA dehydrogenase / 3a,7a,12a-trihydroxy-5b-cholest-24-enoyl-CoA hydratase / enoyl-CoA hydratase 2: HSD17B4.
7) (3R,6Z,9Z,12Z,15Z,18Z)-3-Hydroxytetracosapentaenoyl-CoA => (6Z,9Z,12Z,15Z,18Z)-3-Oxotetracosapentaenoyl-CoA. (3R,6Z,9Z,12Z,15Z,18Z)-3-Hydroxytetracosapentaenoyl-CoA + NAD+ <=> (6Z,9Z,12Z,15Z,18Z)-3-Oxotetracosapentaenoyl-CoA + NADH + H+ (R07952, EC 1.1.1.-). Catalysed by (3R)-3-hydroxyacyl-CoA dehydrogenase / 3a,7a,12a-trihydroxy-5b-cholest-24-enoyl-CoA hydratase / enoyl-CoA hydratase 2: HSD17B4.
8) (6Z,9Z,12Z,15Z,18Z)-3-Oxotetracosapentaenoyl-CoA => (4Z,7Z,10Z,13Z,16Z)-Docosapentaenoyl-CoA. (4Z,7Z,10Z,13Z,16Z)-Docosapentaenoyl-CoA + Acetyl-CoA <=> CoA + (6Z,9Z,12Z,15Z,18Z)-3-Oxotetracosapentaenoyl-CoA (R07953, EC 2.3.1.16, 2.3.1.176). Catalysed by acetyl-CoA acyltransferase 1: ACAA1; sterol carrier protein 2: SCP2.

[Fatty acid biosynthesis, initiation (module M00082, complete in this genome)]
1) Acetyl-CoA => Malonyl-CoA. ATP + Acetyl-CoA + HCO3- <=> ADP + Orthophosphate + Malonyl-CoA (R00742, EC 6.4.1.2). Catalysed by acetyl-CoA carboxylase / biotin carboxylase 1: ACACA (104064971).
2) Malonyl-CoA => Malonyl-[acyl-carrier protein]. Malonyl-CoA + Acyl-carrier protein <=> CoA + Malonyl-[acyl-carrier protein] (R01626, EC 2.3.1.39, 2.3.1.85). Catalysed by [acyl-carrier-protein] S-malonyltransferase: MCAT (104067408); fatty acid synthase, animal type: FASN.
3) From the substrate of step 1: Acetyl-CoA => Acetyl-[acyl-carrier protein]. Acetyl-CoA + Acyl-carrier protein <=> CoA + Acetyl-[acyl-carrier protein] (R01624, EC 2.3.1.85). Catalysed by fatty acid synthase, animal type: FASN.
4) Acetyl-[acyl-carrier protein] + Malonyl-[acyl-carrier protein] => Acetoacetyl-[acp]. Reaction R04355 (FASN, OXSM), as in step 1 of module M00083.

[Further reactions]
Hexadecanoic acid => Palmitoyl-CoA. ATP + Hexadecanoic acid + CoA <=> AMP + Palmitoyl-CoA + Diphosphate (R01280, EC 6.2.1.3). Catalysed by long-chain-fatty-acid---CoA ligase: ACSL4 (104058348), ACSL3 (104058792), ACSL6 (104060488), ACSL1 (104063484), ACSL5 (104067790); long-chain-fatty-acid---CoA ligase: ACSBG1 (104056906), ACSBG2 (104065411).
Hexadecanoyl-[acp] => Hexadecanoic acid. Hexadecanoyl-[acp] + H2O <=> Acyl-carrier protein + Hexadecanoic acid (R01706, EC 2.3.1.85). Catalysed by fatty acid synthase, animal type: FASN.
Hexadecanoyl-[acp] => 3-Oxostearoyl-[acp]. Hexadecanoyl-[acp] + Malonyl-[acyl-carrier protein] <=> 3-Oxostearoyl-[acp] + Acyl-carrier protein + CO2 (R07762, EC 2.3.1.179, 2.3.1.199). Catalysed by 3-oxoacyl-[acyl-carrier-protein] synthase II: OXSM; elongation of very long chain fatty acids protein 6: ELOVL6 (104062855).
Palmitoyl-CoA => Hexadecanoic acid. Palmitoyl-CoA + H2O <=> CoA + Hexadecanoic acid (R01274, EC 3.1.2.22). Catalysed by palmitoyl-protein thioesterase: PPT1 (104060107), PPT2 (128849636).
Palmitoyl-CoA => 3-Oxostearoyl-CoA. Malonyl-CoA + Palmitoyl-CoA <=> 3-Oxostearoyl-CoA + CoA + CO2 (R07758, EC 2.3.1.199). Catalysed by elongation of very long chain fatty acids protein 6: ELOVL6.
3-Oxostearoyl-CoA => 3-Hydroxyoctadecanoyl-CoA. 3-Oxostearoyl-CoA + NADPH + H+ <=> 3-Hydroxyoctadecanoyl-CoA + NADP+ (R07759, EC 1.1.1.330). Catalysed by 17beta-estradiol 17-dehydrogenase / very-long-chain 3-oxoacyl-CoA reductase: HSD17B12 (104067329).
3-Hydroxyoctadecanoyl-CoA => (2E)-Octadecenoyl-CoA. 3-Hydroxyoctadecanoyl-CoA <=> (2E)-Octadecenoyl-CoA + H2O (R07760, EC 4.2.1.134). Catalysed by very-long-chain (3R)-3-hydroxyacyl-CoA dehydratase: HACD1 (104057665), HACD4 (104063168), HACD3 (104065189), HACD2 (104067701).
(2E)-Octadecenoyl-CoA => Stearoyl-CoA. (2E)-Octadecenoyl-CoA + NADPH + H+ <=> Stearoyl-CoA + NADP+ (R07761, EC 1.3.1.93). Catalysed by very-long-chain enoyl-CoA reductase: TECR (104061578).
Links Stearoyl-CoA and Oleoyl-CoA. Stearoyl-CoA + 2 Ferrocytochrome b5 + Oxygen + 2 H+ <=> Oleoyl-CoA + 2 Ferricytochrome b5 + 2 H2O (R02222, EC 1.14.19.1). Catalysed by stearoyl-CoA desaturase (Delta-9 desaturase): SCD5 (104058722), SCD (104067900).
Linoleoyl-CoA => gamma-Linolenoyl-CoA. Linoleoyl-CoA + 2 Ferrocytochrome b5 + Oxygen + 2 H+ <=> gamma-Linolenoyl-CoA + 2 Ferricytochrome b5 + 2 H2O (R03814, EC 1.14.19.3). Catalysed by acyl-CoA 6-desaturase (Delta-6 desaturase): 104062412.
(9Z,12Z,15Z)-Octadecatrienoyl-CoA => (6Z,9Z,12Z,15Z)-Octadecatetraenoyl-CoA. (9Z,12Z,15Z)-Octadecatrienoyl-CoA + 2 Ferrocytochrome b5 + Oxygen + 2 H+ <=> (6Z,9Z,12Z,15Z)-Octadecatetraenoyl-CoA + 2 Ferricytochrome b5 + 2 H2O (R07933, EC 1.14.19.3). Catalysed by acyl-CoA 6-desaturase (Delta-6 desaturase): 104062412.
Oleoyl-CoA => (6Z,9Z)-Octadecadienoyl-CoA. Oleoyl-CoA + 2 Ferrocytochrome b5 + Oxygen + 2 H+ <=> (6Z,9Z)-Octadecadienoyl-CoA + 2 Ferricytochrome b5 + 2 H2O (R12167, EC 1.14.19.3). Catalysed by acyl-CoA 6-desaturase (Delta-6 desaturase): 104062412.
L-Palmitoylcarnitine => Palmitoyl-CoA. Palmitoyl-CoA + L-Carnitine <=> CoA + L-Palmitoylcarnitine (R01923, EC 2.3.1.21). Catalysed by carnitine O-palmitoyltransferase 1, liver isoform: CPT1A (104068932), 128849788; carnitine O-palmitoyltransferase 2: CPT2 (104060183); carnitine O-palmitoyltransferase 1, muscle isoform: CPT1B (128850524).
(9Z,12Z,15Z,18Z,21Z)-Tetracosapentaenoyl-CoA => (6Z,9Z,12Z,15Z,18Z,21Z)-Tetracosahexaenoyl-CoA. (9Z,12Z,15Z,18Z,21Z)-Tetracosapentaenoyl-CoA + 2 Ferrocytochrome b5 + Oxygen + 2 H+ <=> (6Z,9Z,12Z,15Z,18Z,21Z)-Tetracosahexaenoyl-CoA + 2 Ferricytochrome b5 + 2 H2O (R11110, EC 1.14.19.3). Catalysed by acyl-CoA 6-desaturase (Delta-6 desaturase): 104062412.
(9Z,12Z,15Z,18Z)-Tetracosatetraenoyl-CoA => (6Z,9Z,12Z,15Z,18Z)-Tetracosapentaenoyl-CoA. (9Z,12Z,15Z,18Z)-Tetracosatetraenoyl-CoA + 2 Ferrocytochrome b5 + Oxygen + 2 H+ <=> (6Z,9Z,12Z,15Z,18Z)-Tetracosapentaenoyl-CoA + 2 Ferricytochrome b5 + 2 H2O (R11111, EC 1.14.19.3). Catalysed by acyl-CoA 6-desaturase (Delta-6 desaturase): 104062412.
Icosenoyl-CoA => (8Z,11Z)-Icosadienoyl-CoA. Icosenoyl-CoA + 2 Ferrocytochrome b5 + Oxygen + 2 H+ <=> (8Z,11Z)-Icosadienoyl-CoA + 2 Ferricytochrome b5 + 2 H2O (R12168, EC 1.14.19.3). Catalysed by acyl-CoA 6-desaturase (Delta-6 desaturase): 104062412.
(8Z,11Z)-Icosadienoyl-CoA => (5Z,8Z,11Z)-Icosatrienoyl-CoA. (8Z,11Z)-Icosadienoyl-CoA + 2 Ferrocytochrome b5 + Oxygen + 2 H+ <=> (5Z,8Z,11Z)-Icosatrienoyl-CoA + 2 Ferricytochrome b5 + 2 H2O (R12169, EC 1.14.19.44). Catalysed by acyl-CoA (8-3)-desaturase (Delta-5 desaturase): 104062395, 104062546.
(11Z,14Z,17Z)-Icosatrienoyl-CoA => (8Z,11Z,14Z,17Z)-Icosatetraenoyl-CoA. (11Z,14Z,17Z)-Icosatrienoyl-CoA + 2 Ferrocytochrome b5 + Oxygen + 2 H+ <=> (8Z,11Z,14Z,17Z)-Icosatetraenoyl-CoA + 2 Ferricytochrome b5 + 2 H2O (R12170, EC 1.14.19.3). Catalysed by acyl-CoA 6-desaturase (Delta-6 desaturase): 104062412.
(8Z,11Z,14Z,17Z)-Icosatetraenoyl-CoA => (5Z,8Z,11Z,14Z,17Z)-Icosapentaenoyl-CoA. (8Z,11Z,14Z,17Z)-Icosatetraenoyl-CoA + 2 Ferrocytochrome b5 + Oxygen + 2 H+ <=> (5Z,8Z,11Z,14Z,17Z)-Icosapentaenoyl-CoA + 2 Ferricytochrome b5 + 2 H2O (R11060, EC 1.14.19.44). Catalysed by acyl-CoA (8-3)-desaturase (Delta-5 desaturase): 104062395, 104062546.
(11Z,14Z)-Icosadienoyl-CoA => 8,11,14-Eicosatrienoyl-CoA. (11Z,14Z)-Icosadienoyl-CoA + 2 Ferrocytochrome b5 + Oxygen + 2 H+ <=> 8,11,14-Eicosatrienoyl-CoA + 2 Ferricytochrome b5 + 2 H2O (R12171, EC 1.14.19.3). Catalysed by acyl-CoA 6-desaturase (Delta-6 desaturase): 104062412.
8,11,14-Eicosatrienoyl-CoA => Arachidonyl-CoA. 8,11,14-Eicosatrienoyl-CoA + 2 Ferrocytochrome b5 + Oxygen + 2 H+ <=> Arachidonyl-CoA + 2 Ferricytochrome b5 + 2 H2O (R11059, EC 1.14.19.44). Catalysed by acyl-CoA (8-3)-desaturase (Delta-5 desaturase): 104062395, 104062546.
Malonate => Malonyl-CoA. ATP + Malonate + CoA <=> AMP + Diphosphate + Malonyl-CoA (R12300, EC 6.2.1.76, 6.2.1.-). Catalysed by malonyl-CoA/methylmalonyl-CoA synthetase: ACSF3 (104061254).

[Other genes on the map]
ELOVL2 (104062153): elongation of very long chain fatty acids protein 2 [K10205; EC 2.3.1.199]
ELOVL5 (104065326): elongation of very long chain fatty acids protein 5 isoform X2 [K10244; EC 2.3.1.199]
ELOVL1 (104057538): elongation of very long chain fatty acids protein 1 [K10247; EC 2.3.1.199]
ELOVL4 (104062673): elongation of very long chain fatty acids protein 4 [K10249; EC 2.3.1.199]
104066618: LOW QUALITY PROTEIN: elongation of very long chain fatty acids protein 4-like [K10249; EC 2.3.1.199]
ELOVL7 (104058113): elongation of very long chain fatty acids protein 7 [K10250; EC 2.3.1.199]

[Modules complete in this genome]
beta-Oxidation, acyl-CoA synthesis (M00086)
Fatty acid elongation in endoplasmic reticulum (M00415)
Fatty acid biosynthesis, initiation (M00082)
Fatty acid biosynthesis, elongation (M00083)
Fatty acid elongation in mitochondria (M00085)
beta-Oxidation (M00087)
beta-Oxidation, peroxisome, VLCFA (M00861)
